# De Novo Triacylglycerol Biosynthesis TG(8:0/22:0/a-17:0) (PW163760)

Organism: Bos taurus
Category: Metabolic
Propagated by homology from PW038243

## Description
A triglyceride (TG, triacylglycerol, TAG, or triacylglyceride) is an ester derived from glycerol and three fatty acids. Triglycerides are the main constituents of body fat in humans and other animals, as well as vegetable fat. They are also present in the blood to enable the bidirectional transference of adipose fat and blood glucose from the liver, and are a major component of human skin oils. (Wikipedia) De novo biosynthesis of triglycerides is also known as the phosphatidic acid pathway, and it is mainly associated with the liver and adipose tissue. All membrane-localized enzymes are coloured dark green in the image. First, dihydroxyacetone phosphate (or glycerone phosphate) from glycolysis is used by the cytosolic enzyme glycerol-3-phosphate dehydrogenase [NAD(+)] to synthesize sn-glycerol 3-phosphate. Second, the mitochondrial outer membrane enzyme glycerol-3-phosphate acyltransferase esterifies an acyl-group to the sn-1 position of sn-glycerol 3-phosphate to form 1-acyl-sn-glycerol 3-phosphate (lysophosphatidic acid or LPA). The next three steps are localized to the endoplasmic reticulum membrane. The enzyme 1-acyl-sn-glycerol-3-phosphate acyltransferase converts LPA into phosphatidic acid (1,2-diacyl-sn-glycerol 3-phosphate) by esterifying an acyl-group to the sn-2 position of the glycerol backbone. Next, magnesium-dependent phosphatidate phosphatase catalyzes the conversion of phosphatidic acid into diacylglycerol. Last, the enzyme diacylglycerol O-acyltransferase synthesizes triacylglycerol from diacylglycerol and a fatty acyl-CoA.

## Proteins
Glycerol-3-phosphate dehydrogenase [NAD(+)], cytoplasmic (GPD1, Q5EA88)

## Metabolites
Anteisoheptadecanoyl-CoA; Coenzyme A; DG(8:0/22:0/0:0); Dihydroxyacetone phosphate; Docosanoyl-CoA; Glycerol 3-phosphate; Hydrogen Ion; LysoPA(8:0/0:0); NAD; NADH; Octanoyl-CoA; PA(8:0/22:0); Phosphate; TG(8:0/22:0/a-17:0); Water

## Reactions among these elements
1. Dihydroxyacetone phosphate + NADH => Glycerol 3-phosphate + NAD; catalysed by Glycerol-3-phosphate dehydrogenase [NAD(+)], cytoplasmic (GPD1)
2. Octanoyl-CoA + Glycerol 3-phosphate => Coenzyme A + LysoPA(8:0/0:0); catalysed by Glycerol-3-phosphate acyltransferase (GNPAT)
3. LysoPA(8:0/0:0) + Docosanoyl-CoA => Coenzyme A + PA(8:0/22:0); catalysed by 1-Acyl-sn-glycerol-3-phosphate acyltransferase
4. PA(8:0/22:0) + Water => DG(8:0/22:0/0:0) + Phosphate; catalysed by Phosphatidate phosphatase
5. DG(8:0/22:0/0:0) + Anteisoheptadecanoyl-CoA => TG(8:0/22:0/a-17:0) + Coenzyme A; catalysed by Diacylglycerol O-acyltransferase